Pathway: Mismatch repair - Sphingopyxis sp. QXT-31
KEGG pathway sphq03430
Organism: Sphingopyxis sp. QXT-31 (Prokaryotes > Bacteria > Alphaproteobacteria > Sphingopyxis)
Genes are placed on KEGG's reference pathway by orthology. The organism may not use every step.
Class: Genetic Information Processing > Replication and repair

## Genes
BWQ93_16220: DNA mismatch repair protein MutS [K03555]
BWQ93_08090: DNA mismatch repair protein MutL [K03572]
BWQ93_06455: DNA helicase II [K03657; EC 5.6.2.4]
BWQ93_14530: exodeoxyribonuclease VII large subunit [K03601; EC 3.1.11.6]
BWQ93_11020: exodeoxyribonuclease VII small subunit [K03602; EC 3.1.11.6]
BWQ93_16725: single-stranded-DNA-specific exonuclease RecJ [K07462; EC 3.1.-.-]
BWQ93_16445: single-stranded DNA-binding protein [K03111]
BWQ93_07650: DNA polymerase III subunit alpha [K02337; EC 2.7.7.7]
BWQ93_20365: DNA polymerase III subunit beta [K02338; EC 2.7.7.7]
BWQ93_03985: DNA polymerase III subunit gamma/tau [K02343; EC 2.7.7.7]
BWQ93_16575: DNA polymerase III subunit delta [K02340; EC 2.7.7.7]
BWQ93_05405: DNA-directed DNA polymerase [K02341; EC 2.7.7.7]
BWQ93_00970: DNA polymerase III subunit chi [K02339; EC 2.7.7.7]
BWQ93_12595: DNA ligase (NAD(+)) LigA [K01972; EC 6.5.1.2]
